Organism: Homo sapiens
Category: Metabolic

Description
A triglyceride (TG, triacylglycerol, TAG, or triacylglyceride) is an ester derived from glycerol and three fatty acids. Triglycerides are the main constituents of body fat in humans and other animals, as well as vegetable fat. They are also present in the blood to enable the bidirectional transference of adipose fat and blood glucose from the liver, and are a major component of human skin oils. (Wikipedia) De novo biosynthesis of triglycerides is also known as the phosphatidic acid pathway, and it is mainly associated with the liver and adipose tissue. All membrane-localized enzymes are coloured dark green in the image. First, dihydroxyacetone phosphate (or glycerone phosphate) from glycolysis is used by the cytosolic enzyme glycerol-3-phosphate dehydrogenase [NAD(+)] to synthesize sn-glycerol 3-phosphate. Second, the mitochondrial outer membrane enzyme glycerol-3-phosphate acyltransferase esterifies an acyl-group to the sn-1 position of sn-glycerol 3-phosphate to form 1-acyl-sn-glycerol 3-phosphate (lysophosphatidic acid or LPA). The next three steps are localized to the endoplasmic reticulum membrane. The enzyme 1-acyl-sn-glycerol-3-phosphate acyltransferase converts LPA into phosphatidic acid (1,2-diacyl-sn-glycerol 3-phosphate) by esterifying an acyl-group to the sn-2 position of the glycerol backbone. Next, magnesium-dependent phosphatidate phosphatase catalyzes the conversion of phosphatidic acid into diacylglycerol. Last, the enzyme diacylglycerol O-acyltransferase synthesizes triacylglycerol from diacylglycerol and a fatty acyl-CoA.

Proteins
Glycerol-3-phosphate acyltransferase 1, mitochondrial (GPAM, Q9HCL2); Glycerol-3-phosphate dehydrogenase [NAD(+)], cytoplasmic (GPD1, P21695); 1-acyl-sn-glycerol-3-phosphate acyltransferase alpha (AGPAT1, Q99943); Diacylglycerol O-acyltransferase 1 (DGAT1, O75907); Phosphatidate phosphatase LPIN1 (LPIN1, Q14693)

Metabolites
Arachidonyl-CoA; Coenzyme A; DG(20:3(8Z,11Z,14Z)/20:0/0:0); Dihomo-gamma-Linolenoyl-CoA; Dihydroxyacetone phosphate; Eicosanoyl-CoA; Glycerol 3-phosphate; Hydrogen Ion; LPA(20:3(8Z,11Z,14Z)/0:0); NAD; NADH; PA(20:3(8Z,11Z,14Z)/20:0); Phosphate; TG(20:3(8Z,11Z,14Z)/20:0/20:4(5Z,8Z,11Z,14Z)); Water

Reactions
1. NADH + Dihydroxyacetone phosphate + Hydrogen Ion => NAD + Glycerol 3-phosphate; catalysed by Glycerol-3-phosphate dehydrogenase [NAD(+)], cytoplasmic (GPD1)
2. Dihomo-gamma-Linolenoyl-CoA + Glycerol 3-phosphate => Coenzyme A + LPA(20:3(8Z,11Z,14Z)/0:0); catalysed by Glycerol-3-phosphate acyltransferase 1, mitochondrial (GPAM)
3. Eicosanoyl-CoA + LPA(20:3(8Z,11Z,14Z)/0:0) => Coenzyme A + PA(20:3(8Z,11Z,14Z)/20:0); catalysed by 1-acyl-sn-glycerol-3-phosphate acyltransferase alpha (AGPAT1)
4. Water + PA(20:3(8Z,11Z,14Z)/20:0) => DG(20:3(8Z,11Z,14Z)/20:0/0:0) + Phosphate; catalysed by Phosphatidate phosphatase LPIN1 (LPIN1)
5. Arachidonyl-CoA + DG(20:3(8Z,11Z,14Z)/20:0/0:0) => Coenzyme A + TG(20:3(8Z,11Z,14Z)/20:0/20:4(5Z,8Z,11Z,14Z)); catalysed by Diacylglycerol O-acyltransferase 1 (DGAT1)

Linked pathways
Glycolysis via Dihydroxyacetone phosphate

References
PMID 18238778, PMID 21873652, PMID 16214399, PMID 8944226, PMID 24549054, PMID 7772607, PMID 14702039, PMID 17974005

Pathway: De Novo Triacylglycerol Biosynthesis TG(20:3(8Z,11Z,14Z)/20:0/20:4(5Z,8Z,11Z,14Z)) (SMP0035079, PW035981)